Cardiolipin Biosynthesis CL(i-14:0/15:0/i-19:0/25:0) (SMP0233234, PW234979)

Organism: Homo sapiens
Category: Metabolite Pathway / Metabolic

Summary:
Cardiolipin (CL) is an important component of the inner mitochondrial membrane where it constitutes about 20% of the total lipid composition. It is essential for the optimal function of numerous enzymes that are involved in mitochondrial energy metabolism (Wikipedia). Cardiolipin biosynthesis occurs mainly in the mitochondria, but there also exists an alternative synthesis route for CDP-diacylglycerol that takes place in the endoplasmic reticulum. This second route may supplement this pathway. All membrane-localized enzymes are coloured dark green in the image. First, dihydroxyacetone phosphate (or glycerone phosphate) from glycolysis is used by the cytosolic enzyme glycerol-3-phosphate dehydrogenase [NAD(+)] to synthesize sn-glycerol 3-phosphate. Second, the mitochondrial outer membrane enzyme glycerol-3-phosphate acyltransferase esterifies an acyl-group to the sn-1 position of sn-glycerol 3-phosphate to form 1-acyl-sn-glycerol 3-phosphate (lysophosphatidic acid or LPA). Third, the enzyme 1-acyl-sn-glycerol-3-phosphate acyltransferase converts LPA into phosphatidic acid (PA or 1,2-diacyl-sn-glycerol 3-phosphate) by esterifying an acyl-group to the sn-2 position of the glycerol backbone. PA is then transferred to the inner mitochondrial membrane to continue cardiolipin synthesis. Fourth, magnesium-dependent phosphatidate cytidylyltransferase catalyzes the conversion of PA into CDP-diacylglycerol. Fifth, CDP-diacylglycerol--glycerol-3-phosphate 3-phosphatidyltransferase synthesizes phosphatidylglycerophosphate (PGP). Sixth, phosphatidylglycerophosphatase and protein-tyrosine phosphatase dephosphorylates PGP to form phosphatidylglycerol (PG). Last, cardiolipin synthase catalyzes the synthesis of cardiolipin by transferring a phosphatidyl group from a second CDP-diacylglycerol to PG. It requires a divalent metal cation cofactor.

Reactions among these elements:
1. Dihydroxyacetone phosphate + NADH => Glycerol 3-phosphate + NAD; enzyme: Glycerol-3-phosphate dehydrogenase [NAD(+)], cytoplasmic (GPD1)
2. Isotetradecanoyl-CoA + Glycerol 3-phosphate => Coenzyme A + LysoPA(i-14:0/0:0); enzyme: Glycerol-3-phosphate acyltransferase (GPAM)

Proteins:
Glycerol-3-phosphate dehydrogenase [NAD(+)], cytoplasmic (GPD1, P21695); 1-Acyl-sn-glycerol-3-phosphate acyltransferase epsilon (AGPAT5, Q9NUQ2); Phosphatidate cytidylyltransferase 2 (CDS2, O95674); CDP-diacylglycerol--glycerol-3-phosphate 3-phosphatidyltransferase, mitochondrial (PGS1, Q32NB8); Phosphatidylglycerophosphatase and protein-tyrosine phosphatase 1 (PTPMT1, Q8WUK0); Cardiolipin synthase (CRLS1, Q9UJA2); Glycerol-3-phosphate acyltransferase

Genes in the diagram:
GPAM

Metabolites:
Coenzyme A; Cytidine monophosphate; Cytidine triphosphate; Dihydroxyacetone phosphate; Glycerol 3-phosphate; Hydrogen Ion; Isotetradecanoyl-CoA; LysoPA(i-14:0/0:0); NAD; NADH; Pentadecanoyl-CoA; PG(16:0/16:0); Phosphate; Pyrophosphate; Water

References:
PMID 16678169, PMID 21173190, PMID 22409430, PMID 18238778, PMID 16460752, PMID 24549054, PMID 7772607, PMID 14702039, PMID 17974005